One subsystem of AGORA2 Fusobacterium necrophorum subsp funduliforme ATCC 51357, a genome-scale metabolic model of Fusobacterium necrophorum subsp funduliforme ATCC 51357, version 2.01: 11 reactions and 12 genes.

reaction | equation | compartment | EC | gene rule | PMID
N-Acetylneuraminate lyase | N-acetylneuraminate => N-acetyl-D-mannosamine + Pyruvate | cytosol | 4.1.3.3 | HMPREF1049_RS08030 | -
N-Acetyl-D-Mannosamine Kinase | N-acetyl-D-mannosamine + ATP => N-acetyl-D-mannosamine 6-phosphate(2-) + ADP + H+ | cytosol | 2.7.1.60 | HMPREF1049_RS08035 | -
N-acetylmannosamine 6-phosphate epimerase | N-acetyl-D-mannosamine 6-phosphate(2-) <=> N-acetyl-D-glucosamine 6-phosphate(2-) | cytosol | 5.1.3.9 | HMPREF1049_RS08025 | -
N-Acetylglucosamine-6-Phosphate Deacetylase | N-acetyl-D-glucosamine 6-phosphate(2-) + H2O => Acetate + D-Glucosamine 6-phosphate | cytosol | 3.5.1.25 | HMPREF1049_RS08380 | -
Glucosamine-6-Phosphate Deaminase | D-Glucosamine 6-phosphate + H2O => D-Fructose 6-phosphate + Ammonium | cytosol | 3.5.99.6 | HMPREF1049_RS09305 | -
Glutamine-Fructose-6-Phosphate Transaminase | D-Fructose 6-phosphate + L-glutamine => D-Glucosamine 6-phosphate + L-glutamate | cytosol | 2.6.1.16 | 1095747.3.1767.peg | -
CMP Sialic Acid Synthase | N-acetylneuraminate + CTP => CMP-N-acetyl-beta-neuraminate(2-) + Diphosphate | cytosol | 2.7.7.43 | HMPREF1049_RS06605 | -
UDP-N-Acetylglucosamine Diphosphorylase | N-Acetyl-D-glucosamine 1-phosphate + H+ + UTP => Diphosphate + UDP-N-acetyl-alpha-D-glucosamine(2-) | cytosol | 2.7.7.23 | 1095747.3.1229_5_4.peg | -
UDP-N-Acetylglucosamine 4-Epimerase | UDP-N-acetyl-alpha-D-glucosamine(2-) <=> UDP-N-acetyl-D-galactosamine(2-) | cytosol | 5.1.3.7 | HMPREF1049_RS05160 or HMPREF1049_RS06640 | -
UDP-N-acetylglucosamine acyltransferase | (R)-3-Hydroxytetradecanoyl-[acyl-carrier protein] + UDP-N-acetyl-alpha-D-glucosamine(2-) <=> acyl carrier protein + UDP-3-O-(3-hydroxytetradecanoyl)-N-acetylglucosamine | cytosol | 2.3.1.129 | HMPREF1049_RS05275 | -
UDP-N-acetylglucosamine 1-carboxyvinyltransferase (EC 2.5.1.7) | Phosphoenolpyruvate + UDP-N-acetyl-alpha-D-glucosamine(2-) <=> phosphate + UDP-N-acetyl-3-O-(1-carboxyvinyl)-D-glucosamine | cytosol | 2.5.1.7 | HMPREF1049_RS00200 | -

Subsystem: Aminosugar metabolism